iCN718 strain model 1096995.4: Propanoate metabolism
Organism: Acinetobacter baumannii strain 1096995.4
10 reactions and 23 genes.

- 3-Hydroxypropionyl-CoA <=> H2O + Propenoyl-CoA in the cytosol. 3-Hydroxypropionyl-CoA hydro-lyase (EC 4.2.1.116, 4.2.1.17), encoded by ABAYE0482 or ABAYE0915 or ABAYE2065 or ABAYE2290 or ABAYE2304 or ABAYE2311 or ABAYE2369 or ABAYE2370 or ABAYE2852 or ABAYE3186 or ABAYE3763 or ABAYE3764 or ABAYE3470.
- Flavin adenine dinucleotide oxidized + Propanoyl-CoA <=> Flavin adenine dinucleotide reduced + Propenoyl-CoA in the cytosol. PPDH, encoded by ABAYE1296 or ABAYE3768.
- 2-Oxobutanoate + Coenzyme A <=> Formate + 2 Propanoyl-CoA in the cytosol. FACT, no gene assigned.
- Phosphate + Propanoyl-CoA <=> Coenzyme A + Propanoyl phosphate in the cytosol. Phosphate acetyltransferase (EC 2.3.1.222, 2.3.1.8), encoded by ABAYE1138 or ABAYE3283.
- ADP C10H12N5O10P2 + Propanoyl phosphate <=> ATP C10H12N5O13P3 + Propionate (n-C3:0) in the cytosol. Propionate kinase (EC 2.7.2.15), encoded by ABAYE3282.
- ATP C10H12N5O13P3 + Propionate (n-C3:0) <=> Propionyladenylate + Diphosphate in the cytosol. APAT_1, encoded by ABAYE0179 or ABAYE1413 or ABAYE3766.
- Coenzyme A + Propionyladenylate <=> AMP C10H12N5O7P + H+ + Propanoyl-CoA in the cytosol. PACPT_1, encoded by ABAYE0179 or ABAYE1413 or ABAYE3766.
- H2O + Oxaloacetate + Propanoyl-CoA => 2-Methylcitrate + Coenzyme A + H+ in the cytosol. 2-methylcitrate synthase (EC 2.3.3.5), encoded by ABAYE3792.
- ATP C10H12N5O13P3 + Bicarbonate + Propanoyl-CoA <=> ADP C10H12N5O10P2 + H+ + (S)-Methylmalonyl-CoA + Phosphate in the cytosol. Propionyl-CoA carboxylase (EC 6.4.1.3), encoded by ABAYE0480.
- Coenzyme A + (S)-Methylmalonate semialdehyde + Nicotinamide adenine dinucleotide => CO2 + Nicotinamide adenine dinucleotide - reduced + Propanoyl-CoA in the cytosol. (S)-Methylmalonate semialdehyde:NAD+ oxidoreductase (CoA-propanoylating) (EC 1.2.1.27), encoded by ABAYE1296 or ABAYE3768.

Genes: ABAYE0482, ABAYE0915, ABAYE2065, ABAYE2290, ABAYE2304, ABAYE2311, ABAYE2369, ABAYE2370, ABAYE2852, ABAYE3186, ABAYE3763, ABAYE3764, ABAYE3470, ABAYE3282, ABAYE1138, ABAYE3283, ABAYE3792, ABAYE0480, ABAYE1296, ABAYE3768, ABAYE0179, ABAYE1413, ABAYE3766